Cardiolipin Biosynthesis CL(i-13:0/i-19:0/i-24:0/i-22:0) (SMP0059500, PW060439)

Organism: Homo sapiens
Category: Disease

Steps
1. NADH + Dihydroxyacetone phosphate + Hydrogen Ion => NAD + Glycerol 3-phosphate; enzyme: Glycerol-3-phosphate dehydrogenase [NAD(+)], cytoplasmic (GPD1)
2. Isotridecanoyl-CoA + Glycerol 3-phosphate => Coenzyme A + LPA(i-13:0/0:0); enzyme: Glycerol-3-phosphate acyltransferase 1, mitochondrial (GPAM)
3. LPA(i-13:0/0:0) + Isononadecanoyl-CoA => Coenzyme A + PA(i-13:0/i-19:0); enzyme: 1-acyl-sn-glycerol-3-phosphate acyltransferase epsilon (AGPAT5)
4. Cytidine triphosphate + PA(i-13:0/i-19:0) => CDP-DG(i-13:0/i-19:0) + Pyrophosphate; enzyme: Phosphatidate cytidylyltransferase 2 (CDS2); EC 2.7.7.41
5. CDP-DG(i-13:0/i-19:0) + Glycerol 3-phosphate => PGP(i-13:0/i-19:0) + Cytidine monophosphate; enzyme: CDP-diacylglycerol--glycerol-3-phosphate 3-phosphatidyltransferase, mitochondrial (PGS1); EC 2.7.8.5
6. PGP(i-13:0/i-19:0) + Water => PG(i-13:0/i-19:0) + Phosphate; enzyme: Phosphatidylglycerophosphatase and protein-tyrosine phosphatase 1 (PTPMT1)
7. CDP-DG(i-24:0/i-22:0) + PG(i-13:0/i-19:0) => Cytidine monophosphate + CL(i-13:0/i-19:0/i-24:0/i-22:0); enzyme: Cardiolipin synthase (CRLS1)

Linked pathways
Glycolysis via Dihydroxyacetone phosphate

Proteins
Phosphatidate cytidylyltransferase 2 (CDS2, O95674); Cardiolipin synthase (CRLS1, Q9UJA2); CDP-diacylglycerol--glycerol-3-phosphate 3-phosphatidyltransferase, mitochondrial (PGS1, Q32NB8); Glycerol-3-phosphate acyltransferase 1, mitochondrial (GPAM, Q9HCL2); Glycerol-3-phosphate dehydrogenase [NAD(+)], cytoplasmic (GPD1, P21695); Phosphatidylglycerophosphatase and protein-tyrosine phosphatase 1 (PTPMT1, Q8WUK0); 1-acyl-sn-glycerol-3-phosphate acyltransferase epsilon (AGPAT5, Q9NUQ2)

Metabolites
CDP-DG(i-13:0/i-19:0); CDP-DG(i-24:0/i-22:0); CL(i-13:0/i-19:0/i-24:0/i-22:0); Coenzyme A; Cytidine monophosphate; Cytidine triphosphate; Dihydroxyacetone phosphate; Glycerol 3-phosphate; Hydrogen Ion; Isononadecanoyl-CoA; Isotridecanoyl-CoA; LPA(i-13:0/0:0); NAD; NADH; PA(i-13:0/i-19:0); PG(i-13:0/i-19:0); PGP(i-13:0/i-19:0); Phosphate; Pyrophosphate; Water

Description
Cardiolipin (CL) is an important component of the inner mitochondrial membrane where it constitutes about 20% of the total lipid composition. It is essential for the optimal function of numerous enzymes that are involved in mitochondrial energy metabolism. (Wikipedia) Cardiolipin biosynthesis occurs mainly in the mitochondria, but there also exists an alternative synthesis route for CDP-diacylglycerol that takes place in the endoplasmic reticulum. This second route may supplement this pathway. All membrane-localized enzymes are coloured dark green in the image. First, dihydroxyacetone phosphate (or glycerone phosphate) from glycolysis is used by the cytosolic enzyme glycerol-3-phosphate dehydrogenase [NAD(+)] to synthesize sn-glycerol 3-phosphate. Second, the mitochondrial outer membrane enzyme glycerol-3-phosphate acyltransferase esterifies an acyl-group to the sn-1 position of sn-glycerol 3-phosphate to form 1-acyl-sn-glycerol 3-phosphate (lysophosphatidic acid or LPA). Third, the enzyme 1-acyl-sn-glycerol-3-phosphate acyltransferase converts LPA into phosphatidic acid (PA or 1,2-diacyl-sn-glycerol 3-phosphate) by esterifying an acyl-group to the sn-2 position of the glycerol backbone. PA is then transferred to the inner mitochondrial membrane to continue cardiolipin synthesis. Fourth, magnesium-dependent phosphatidate cytidylyltransferase catalyzes the conversion of PA into CDP-diacylglycerol. Fifth, CDP-diacylglycerol--glycerol-3-phosphate 3-phosphatidyltransferase synthesizes phosphatidylglycerophosphate (PGP). Sixth, phosphatidylglycerophosphatase and protein-tyrosine phosphatase dephosphorylates PGP to form phosphatidylglycerol (PG). Last, cardiolipin synthase catalyzes the synthesis of cardiolipin by transferring a phosphatidyl group from a second CDP-diacylglycerol to PG. It requires a divalent metal cation cofactor. Newly synthesized cardiolipins undergo remodeling, a process carried out by the enzyme tafazzin. A mutated tafazzin gene disrupts this post-synthetic remodeling and causes Barth syndrome (BTHS), an X-linked human disease (PMID: 16973164). BTHS patients seem to lack acyl specificity and consequently, many potential cardiolipin species can exist (PMID: 16226238).

References
PMID 16678169, PMID 21173190, PMID 22409430, PMID 18238778, PMID 16460752, PMID 24549054, PMID 7772607, PMID 14702039, PMID 17974005